Pathway: Degradation of aromatic compounds - Sulfurisphaera javensis
KEGG pathway sjv01220
Organism: Sulfurisphaera javensis (Prokaryotes > Archaea > Thermoproteota > Sulfurisphaera)
The steps and any description are KEGG's general ones. This genome's genes are matched to them by orthology.
Only part of this genome's gene assignments is listed here.
Class: Pathway map

[Reactions]
* 4-Hydroxyphenylacetate => 3,4-Dihydroxyphenylacetate. 4-Hydroxyphenylacetate + Oxygen + NADH + H+ <=> 3,4-Dihydroxyphenylacetate + NAD+ + H2O (R02698, EC 1.14.14.9). Catalysed by 4-hydroxyphenylacetate 3-monooxygenase: SJAV_17390.
